AGORA2 Escherichia coli FDA517: Methionine and cysteine metabolism
Organism: Escherichia coli FDA517
30 reactions and 43 genes.

- L-homoserine + Succinyl-CoA → Coenzyme A + O-Succinyl-L-homoserine in the cytosol. homoserine O-succinyltransferase (EC 2.3.1.46), encoded by 1005473.3.5080.peg. MetaNetX MNXR3051.
- L-cysteine + O-Succinyl-L-homoserine ⇌ L-cystathionine + proton + Succinate in the cytosol. O-succinylhomoserine lyase reversible (EC 4.2.99.9), encoded by ECFDA517_RS27155 or WP_001301705.1. MetaNetX MNXR15065.
- L-cystathionine + Water → L-homocysteine + Ammonium + Pyruvate in the cytosol. cystathionine b-lyase (EC 4.4.1.8), encoded by 1005473.3.4006_18.peg. MetaNetX MNXR93712.
- S-Adenosyl-L-homocysteine + Water ⇌ Adenosine + L-homocysteine in the cytosol. Adenosylhomocysteinase (EC 3.3.1.1), encoded by WP_000891621.1. MetaNetX MNXR578.
- L-homocysteine + L-serine → L-cystathionine + Water in the cytosol. Cystathionine Beta-Synthase (EC 4.2.1.22), encoded by 1005473.3.3340_5.peg or 1005473.3.3346_7.peg. Rhea 10115; KEGG R01290; MetaNetX MNXR97019.
- 5-Methyltetrahydrofolate + L-homocysteine → proton + L-methionine + 5,6,7,8-Tetrahydrofolate in the cytosol. Methionine Synthase (EC 2.1.1.13), encoded by 1005473.3.5086.peg. Rhea 11175; KEGG R00946; MetaNetX MNXR101481.
- ATP + Water + L-methionine → S-Adenosyl-L-methionine + hydrogenphosphate + Diphosphate in the cytosol. Methionine Adenosyltransferase (EC 2.5.1.6), encoded by ECFDA517_RS21545 or ECFDA517_RS33935. Rhea 21083; KEGG R00177; MetaNetX MNXR101407.
- 5 Methyltetrahydropteroyltri L glutamate + S-Adenosyl-L-homocysteine + proton ⇌ S-Adenosyl-L-methionine + Tetrahydropteroyltri L glutamate in the cytosol. Methyltransferase (EC 2.1.1.-), encoded by WP_000153906.1 or ECFDA517_RS26540. MetaNetX MNXR29256.
- S-Adenosyl-L-methionine + (S)-Coclaurine ⇌ S-Adenosyl-L-homocysteine + proton + (S)-N-Methylcoclaurine in the cytosol. S-adenosyl-L-methionine:(S)-coclaurine-N-methyltransferase, encoded by ECFDA517_RS12250 or WP_001286577.1.
- S-Adenosyl-L-homocysteine + Water ⇌ Adenine + S-Ribosyl-L-homocysteine in the cytosol. S-adenosylhomocysteine nucleosidase reversible (EC 3.2.2.9), encoded by ECFDA517_RS01720 and ECFDA517_RS01720. MetaNetX MNXR579.
- S-Ribosyl-L-homocysteine → 4,5-dihydroxy-2,3-pentanedione + L-homocysteine in the cytosol. S-ribosylhomocysteine cleavage enzyme (EC 4.4.1.21), encoded by WP_001130215.1 or ECFDA517_RS20095. MetaNetX MNXR4623.
- 5 Methyltetrahydropteroyltri L glutamate + L-homocysteine → L-methionine + Tetrahydropteroyltri L glutamate in the cytosol. 5 methyltetrahydropteroyltriglutamate homocysteine S methyltransferase (EC 2.1.1.14), encoded by 1005473.3.4899_18.peg. MetaNetX MNXR7613.
- Water + L-methionine → 2-Oxobutanoate + Methanethiol + Ammonium in the cytosol. methionine g lyase (EC 4.4.1.11), encoded by ECFDA517_RS14960. MetaNetX MNXR83302.
- Water + O-Succinyl-L-homoserine ⇌ 2-Oxobutanoate + proton + Ammonium + Succinate in the cytosol. O-succinylhomoserine lyase (elimination), reversible (EC 4.2.99.9), encoded by ECFDA517_RS27155 or WP_001301705.1. MetaNetX MNXR84197.
- L-methionine ⇌ 2-Aminobut-2-enoate + Methanethiol in the cytosol. L-methionine methanethiol-lyase, encoded by ECFDA517_RS14960.
- L-Methionine Sulfoxide + Reduced thioredoxin ⇌ Water + L-methionine + Oxidized thioredoxin in the cytosol. L-methionine-S-oxide reductase, reversible (EC 1.8.4.13, 1.8.4.14), encoded by ECFDA517_RS28705. MetaNetX MNXR83306.
- O-Acetyl-L-serine + Reduced thioredoxin + thiosulfate(2-) ⇌ Acetate + L-cysteine + proton + Sulfite + Oxidized thioredoxin in the cytosol. cysteine synthase (Thiosulfate) (EC 2.5.1.47), encoded by ECFDA517_RS18550. MetaNetX MNXR82091.
- L-cysteine + Water → Hydrogen sulfide + Ammonium + Pyruvate in the cytosol. Cysteine Desulfhydrase (EC 4.4.1.1), encoded by ECFDA517_RS21910 or WP_001302355.1. MetaNetX MNXR82085.
- O-Acetyl-L-serine + Hydrogen sulfide → Acetate + L-cysteine + proton in the cytosol. cysteine synthase (EC 2.5.1.47), encoded by 1005473.3.3340_5.peg or 1005473.3.3346_7.peg. MetaNetX MNXR30965.
- 2-Oxoglutarate + L-cysteine ⇌ L-glutamate + 3-mercaptopyruvate in the cytosol. Cysteine Transaminase (EC 2.6.1.1, 2.6.1.3), encoded by WP_000612040.1. KEGG R00896; MetaNetX MNXR96990.
- 2-keto-4-methylthiobutyrate + L-glutamate → 2-Oxoglutarate + L-methionine in the cytosol. 2-keto-4-methylthiobutyrate transamination (EC 2.6.1.5, 2.6.1.57), encoded by ECFDA517_RS04585. KEGG R07396; MetaNetX MNXR95923.
- 3-mercaptopyruvate + Sulfite → Pyruvate + thiosulfate(2-) in the cytosol. 3-Mercaptopyruvate:Cyanide Sulfurtransferase (EC 2.8.1.2), encoded by WP_000951221.1 or ECFDA517_RS05810. Rhea 21743; KEGG R03105.
- 3-Sulfolactate ⇌ proton + Pyruvate + Sulfite in the cytosol. 3-sulfolactate bisulfite-lyase, encoded by ECFDA517_RS13395 or WP_001237796.1.
- 3-Mercaptolactate + Nicotinamide adenine dinucleotide ⇌ proton + 3-mercaptopyruvate + Nicotinamide adenine dinucleotide - reduced in the cytosol. 3-Mercaptolactate:NAD+ Oxidoreductase (EC 1.1.1.27), encoded by ECFDA517_RS25085. MetaNetX MNXR69411.
- hydrogen cyanide + 3-mercaptopyruvate → proton + Pyruvate + thiocyanate in the cytosol. 3-Mercaptopyruvate Sulfurtransferase (EC 2.8.1.2), encoded by WP_000951221.1 or ECFDA517_RS05810. KEGG R03106; MetaNetX MNXR101422.
- O-Acetyl-L-homoserine + L-cysteine → Acetate + L-cystathionine + proton in the cytosol. O-Acetyl-L-homoserine succinate-lyase (adding cysteine) (EC 2.5.1.48), encoded by 1005473.3.5017.peg. MetaNetX MNXR79604.
- 3 S-Adenosyl-L-methionine ⇌ 3 5-Methylthioadenosine + 4 proton + Nicotianamine in the cytosol. S-adenosyl-L-methionine:S-adenosyl-L-methionine 3-amino-3-carboxypropyltransferase, encoded by ECFDA517_RS18550.
- Phosphoadenosine phosphosulfate + Reduced thioredoxin → 2 proton + adenosine 3,5-bismonophosphate(4-) + Sulfite + Oxidized thioredoxin in the cytosol. RE3009C, encoded by (unknown gene and ECFDA517_RS20485) or (WP_000526515.1 or WP_000213028.1 or WP_000534648.1). MetaNetX MNXR83571.
- Acetyl-CoA + L-serine → O-Acetyl-L-serine + Coenzyme A in the cytosol. Serine acetyltransferase (EC 2.3.1.30), encoded by 1005473.3.2660_1.peg or 1005473.3.4635_1.peg or 1005473.3.618_4.peg. MetaNetX MNXR4808.
- L-serine → Ammonium + Pyruvate in the cytosol. L-Serine Ammonia-Lyase Ec:4.3.1.17, encoded by (WP_000622104.1 or WP_000624305.1) or ((ECFDA517_RS22435 or ECFDA517_RS20685 or ECFDA517_RS14255) and (ECFDA517_RS22435 or ECFDA517_RS20685 or ECFDA517_RS14255)). MetaNetX MNXR84190.

Genes: WP_000153906.1, ECFDA517_RS26540, WP_000891621.1, ECFDA517_RS01720, ECFDA517_RS12250, WP_001286577.1, ECFDA517_RS18550, ECFDA517_RS21910, WP_001302355.1, 1005473.3.3340_5.peg, 1005473.3.3346_7.peg, WP_000612040.1, 1005473.3.4006_18.peg, WP_000951221.1, ECFDA517_RS05810, 1005473.3.5080.peg, ECFDA517_RS25085, ECFDA517_RS21545, ECFDA517_RS33935, 1005473.3.5017.peg, ECFDA517_RS14960, 1005473.3.5086.peg, ECFDA517_RS28705, 1005473.3.4899_18.peg, ECFDA517_RS20485, WP_000526515.1, WP_000213028.1, WP_000534648.1, WP_001130215.1, ECFDA517_RS20095, 1005473.3.2660_1.peg, 1005473.3.4635_1.peg, 1005473.3.618_4.peg, ECFDA517_RS27155, WP_001301705.1, ECFDA517_RS13395, WP_001237796.1, ECFDA517_RS04585, WP_000622104.1, WP_000624305.1, ECFDA517_RS22435, ECFDA517_RS20685, ECFDA517_RS14255